Coxiella burnetii RSA 493 (ModelSEED/ProjectNotebooks): Citrate cycle (TCA cycle)
Organism: Coxiella burnetii RSA 493
11 reactions and 9 genes.
The model file names no subsystems; reactions are grouped by the subsystem or pathway that their identifiers have in BiGG, VMH, KEGG or MetaCyc, so a group may be only a fragment of its pathway.

- L-Malate ⇌ Fumarate + H2O in the cytosol. (S)-Malate hydro-lyase (EC 4.2.1.2), encoded by peg_1039.
- Isocitrate ⇌ H2O + cis-Aconitate in the cytosol. isocitrate hydro-lyase (EC 4.2.1.3), encoded by peg_1645.
- Citrate ⇌ H2O + cis-Aconitate in the cytosol. citrate hydro-lyase (EC 4.2.1.3, 4.2.1.4), encoded by peg_1645.
- NADP + Isocitrate ⇌ H+ + NADPH + Oxalosuccinate in the cytosol. Isocitrate:NADP+ oxidoreductase (decarboxylating) (EC 1.1.1.42), encoded by peg_1139.
- H+ + Oxalosuccinate → 2-Oxoglutarate + CO2 in the cytosol. Oxalosuccinate:NADP+ oxidoreductase (decarboxylating) (EC 1.1.1.42, 4.1.1.-), encoded by peg_1139.
- H+ + TPP + 2-Oxoglutarate → CO2 + 3-Carboxy-1-hydroxypropyl-ThPP in the cytosol. 2-Oxoglutarate:Thiamin diphosphate 2-oxidoreductase(decarboxylating (EC 1.2.4.2), encoded by peg_1328.
- Lipoamide + 3-Carboxy-1-hydroxypropyl-ThPP ⇌ S-Succinyldihydrolipoamide + TPP in the cytosol. 3-Carboxy-1-hydroxypropyl-ThPP:lipoamde (EC 1.2.4.2), encoded by peg_1328.
- Dihydrolipoamide + Succinyl-CoA ⇌ S-Succinyldihydrolipoamide + CoA in the cytosol. succinyl-CoA:enzyme N6-(dihydrolipoyl)lysine S-succinyltransferase (EC 2.3.1.61), encoded by peg_1327.
- Succinate + ATP + CoA ⇌ ADP + Succinyl-CoA + Phosphate in the cytosol. Succinate:CoA ligase (ADP-forming) (EC 6.2.1.5), encoded by peg_1326 and peg_1325.
- NAD + L-Malate ⇌ NADH + H+ + Oxaloacetate in the cytosol. (S)-malate:NAD+ oxidoreductase (EC 1.1.1.299, 1.1.1.37), encoded by peg_1180.
- H2O + Oxaloacetate + Acetyl-CoA → H+ + Citrate + CoA in the cytosol. Citrate oxaloacetate-lyase ((pro-3S)-CH2COO- -> acetyl-CoA) (EC 2.3.3.1, 2.3.3.16, 2.3.3.3), encoded by peg_1338.

Genes: peg_1645, peg_1039, peg_1327, peg_1139, peg_1328, peg_1326, peg_1325, peg_1338, peg_1180